SRR9220541.asm1 (Gibbons-Lab/2021_microbiome_course_data): Propanoate metabolism
Organism: an organism or community that the file does not name
6 reactions and 4 genes.
The model file names no subsystems; reactions are grouped by the subsystem or pathway that their identifiers have in BiGG, VMH, KEGG or MetaCyc, so a group may be only a fragment of its pathway.

reaction | equation | compartment | EC | gene rule | PMID
Acetyl-CoA synthase (propionate) | ATP + CoA + Propionate (n-C3:0) → AMP + Propanoyl-CoA + Diphosphate | cytosol | 6.2.1.17 | k141_327_74 or k141_71_135 | -
PACPT_1 | CoA + Propionyladenylate ⇌ AMP + Propanoyl-CoA | cytosol | - | k141_71_135 | -
Propionyl-CoA carboxylase | ATP + Bicarbonate + Propanoyl-CoA → ADP + H+ + (S)-Methylmalonyl-CoA + Phosphate | cytosol | 6.4.1.3 | k141_138_131 | -
PPNDH2 | FAD + Propanoyl-CoA ⇌ FADH2 + Propenoyl-CoA | cytosol | - | k141_141_12 | -
APAT_1 | ATP + Propionate (n-C3:0) ⇌ Propionyladenylate + Diphosphate | cytosol | - | k141_71_135 | -
(S)-Methylmalonate semialdehyde:NAD+ oxidoreductase (CoA-propanoylating) | CoA + (S)-Methylmalonate semialdehyde + NAD+ → CO2 + NADH + Propanoyl-CoA | cytosol | 1.2.1.27 | k141_141_12 | -